KBase model GCF_000092825.1: Reactions with no subsystem (part 2 of 2)
Organism: Segniliparus rotundus DSM 44985
214 reactions and 188 genes.

- Malonyl-acyl-carrierprotein- + 10-methyl-dodecanoyl-ACP => CO2 + ACP + 12-methyl-3-oxo-tetra-decanoyl-ACP in the cytosol. 10-methyl-dodecanoyl-ACP:malonyl-[acyl-carrier-protein] C-acyltransferase (decarboxylating) (EC 2.3.1.0), encoded by SROT_RS13725 and SROT_RS15080 and SROT_RS01520.
- NADPH + H+ + 12-methyl-3-oxo-tetra-decanoyl-ACP <=> NADP + 12-methyl-3-hydroxy-tetra-decanoyl-ACP in the cytosol. 12-methyl-3-oxo-tetra-decanoyl-ACP:NADP+ oxidoreductase (EC 1.1.1.0), encoded by SROT_RS13825 and SROT_RS08345 and SROT_RS10825 and SROT_RS12605 and SROT_RS03620 and SROT_RS14815 and SROT_RS03625.
- 12-methyl-3-hydroxy-tetra-decanoyl-ACP => H2O + 12-methyl-trans-tetra-dec-2-enoyl-ACP in the cytosol. 12-methyl-3-hydroxy-tetra-decanoyl-ACP hydro-lyase (EC 4.2.1.0), no gene assigned.
- NADH + H+ + 12-methyl-trans-tetra-dec-2-enoyl-ACP => NAD + 12-methyl-tetra-decanoyl-ACP in the cytosol. 12-methyl-trans-tetra-dec-2-enoyl-ACP:NAD+ oxidoreductase (A-specific) (EC 1.3.1.0), encoded by SROT_RS12610.
- Malonyl-acyl-carrierprotein- + 12-methyl-tetra-decanoyl-ACP => CO2 + ACP + 14-methyl-3-oxo-hexa-decanoyl-ACP in the cytosol. 12-methyl-tetra-decanoyl-ACP:malonyl-[acyl-carrier-protein] C-acyltransferase (decarboxylating) (EC 2.3.1.0), encoded by SROT_RS13725 and SROT_RS15080 and SROT_RS01520.
- NADPH + H+ + 14-methyl-3-oxo-hexa-decanoyl-ACP <=> NADP + 14-methyl-3-hydroxy-hexa-decanoyl-ACP in the cytosol. 14-methyl-3-oxo-hexa-decanoyl-ACP:NADP+ oxidoreductase (EC 1.1.1.0), encoded by SROT_RS13825 and SROT_RS08345 and SROT_RS10825 and SROT_RS12605 and SROT_RS03620 and SROT_RS14815 and SROT_RS03625.
- 14-methyl-3-hydroxy-hexa-decanoyl-ACP => H2O + 14-methyl-trans-hexa-dec-2-enoyl-ACP in the cytosol. 14-methyl-3-hydroxy-hexa-decanoyl-ACP hydro-lyase (EC 4.2.1.0), no gene assigned.
- NADPH + H+ + 14-methyl-trans-hexa-dec-2-enoyl-ACP => NADP + 14-methyl-hexa-decanoyl-ACP in the cytosol. 14-methyl-trans-hexa-dec-2-enoyl-ACP:NADP+ oxidoreductase (A-specific) (EC 1.3.1.0), encoded by SROT_RS07895.
- NADH + H+ + 14-methyl-trans-hexa-dec-2-enoyl-ACP => NAD + 14-methyl-hexa-decanoyl-ACP in the cytosol. 14-methyl-trans-hexa-dec-2-enoyl-ACP:NAD+ oxidoreductase (A-specific) (EC 1.3.1.0), encoded by SROT_RS12610.
- NADPH + H+ + 12-methyl-trans-tetra-dec-2-enoyl-ACP => NADP + 12-methyl-tetra-decanoyl-ACP in the cytosol. 12-methyl-trans-tetra-dec-2-enoyl-ACP:NADP+ oxidoreductase (A-specific) (EC 1.3.1.0), encoded by SROT_RS07895.
- NADH + H+ + 10-methyl-trans-dodec-2-enoyl-ACP => NAD + 10-methyl-dodecanoyl-ACP in the cytosol. 10-methyl-trans-dodec-2-enoyl-ACP:NAD+ oxidoreductase (A-specific) (EC 1.3.1.0), encoded by SROT_RS12610.
- NADPH + H+ + 8-methyl-trans-dec-2-enoyl-ACP => NADP + 8-methyl-decanoyl-ACP in the cytosol. 8-methyl-trans-dec-2-enoyl-ACP:NADP+ oxidoreductase (A-specific) (EC 1.3.1.0), encoded by SROT_RS07895.
- NADPH + H+ + 6-methyl-trans-oct-2-enoyl-ACP => NADP + 6-methyl-octanoyl-ACP in the cytosol. 6-methyl-trans-oct-2-enoyl-ACP:NADP+ oxidoreductase (A-specific) (EC 1.3.1.0), encoded by SROT_RS07895.
- NADH + H+ + 4-methyl-trans-hex-2-enoyl-ACP => NAD + 4-methyl-hexanoyl-ACP in the cytosol. 4-methyl-trans-hex-2-enoyl-ACP:NAD+ oxidoreductase (A-specific) (EC 1.3.1.0), encoded by SROT_RS12610.
- 24 UDP-N-acetylglucosamine + Anteisoheptadecanoyllipoteichoic acid (n=24), linked, unsubstituted <=> 24 UDP + Anteisoheptadecanoyllipoteichoic acid (n=24), linked, N-acetyl-D-glucosamine in the cytosol. anteisoheptadecanoyl-lipoteichoic acid synthesis (n=24), linked, N-acetylglucosamine substituted (EC 2.7.8.-), encoded by SROT_RS03480.
- Citrate <=> Isocitrate in the cytosol. citrate hydroxymutase (EC 4.2.1.3), encoded by SROT_RS07375.
- H2O + Cyanate => Carbamate in the cytosol. carbamate hydro-lyase (EC 4.2.1.104), encoded by SROT_RS11025.
- => DNA replication in the cytosol. DNA replication, encoded by SROT_RS00555 and SROT_RS07900 and SROT_RS01195 and SROT_RS13015 and SROT_RS07090 and SROT_RS11470 and SROT_RS12815 and SROT_RS06475 and SROT_RS01435 and SROT_RS00005 and SROT_RS09090 and SROT_RS00010 and SROT_RS07170 and SROT_RS04425 and SROT_RS02355 and SROT_RS09210 and SROT_RS06480 and SROT_RS07480 and SROT_RS00560 and SROT_RS08800.
- Isopentenyldiphosphate + all-trans-Heptaprenyl diphosphate => PPi + H+ + Farnesylfarnesylgeraniol in the cytosol. rxn12008 (EC 2.5.1.-), encoded by SROT_RS13895.
- Isopentenyldiphosphate + Farnesylfarnesylgeraniol => PPi + H+ + Solanesyl diphosphate in the cytosol. (E)-octaprenyl-diphosphate:isopentenyl-diphosphate octaprenyltranstransferase (EC 2.5.1.-, 2.5.1.84, 2.5.1.85), encoded by SROT_RS13895.
- H2O + gly-asp-L <=> Glycine + L-Aspartate in the cytosol. aminopeptidase (EC 3.4.13.18), encoded by (SROT_RS14480 and SROT_RS11425) or SROT_RS10480 or SROT_RS11610 or SROT_RS09510.
- H2O + Gly-Phe <=> Glycine + L-Phenylalanine in the cytosol. Gly-Phe aminopeptidase (EC 3.4.11.2), encoded by (SROT_RS14480 and SROT_RS11425) or SROT_RS10480 or SROT_RS11610 or SROT_RS09510.
- H2O + L-alanylglycine <=> Glycine + L-Alanine in the cytosol. aminopeptidase (EC 3.4.13.18), encoded by (SROT_RS14480 and SROT_RS11425) or SROT_RS10480 or SROT_RS11610 or SROT_RS09510.
- H2O + Gly-Tyr <=> Glycine + L-Tyrosine in the cytosol. Gly-Try aminopeptidase (EC 3.4.11.2), encoded by (SROT_RS14480 and SROT_RS11425) or SROT_RS10480 or SROT_RS11610 or SROT_RS09510.
- H2O + Gly-Gln <=> Glycine + L-Glutamine in the cytosol. aminopeptidase (EC 3.4.13.18), encoded by (SROT_RS14480 and SROT_RS11425) or SROT_RS10480 or SROT_RS11610 or SROT_RS09510.
- H2O + Gly-Cys <=> Glycine + L-Cysteine in the cytosol. Gly-Cys aminopeptidase (EC 3.4.11.2), encoded by (SROT_RS14480 and SROT_RS11425) or SROT_RS10480 or SROT_RS11610 or SROT_RS09510.
- H2O + gly-glu-L <=> L-Glutamate + Glycine in the cytosol. methionyl aminopeptidase, encoded by (SROT_RS14480 and SROT_RS11425) or SROT_RS10480 or SROT_RS11610 or SROT_RS09510.
- ATP + L-Glutamate + 10-Formyltetrahydrofolate => ADP + Phosphate + H+ + 10-Formyl-THF-L-glutamate in the cytosol. 10-Formyltetrahydrofolate:L-glutamate ligase (ADP-forming) (EC 6.3.2.12, 6.3.2.17), encoded by SROT_RS08790.
- H2O + ala-L-glu-L <=> L-Glutamate + L-Alanine in the cytosol. methionyl aminopeptidase, encoded by (SROT_RS14480 and SROT_RS11425) or SROT_RS10480 or SROT_RS11610 or SROT_RS09510.
- 2-Oxoglutarate + 4-Hydroxy-L-glutamate <=> L-Glutamate + 4-Hydroxy-2-oxoglutarate in the cytosol. 4-Hydroxy-L-glutamate:2-oxoglutarate aminotransferase (EC 2.6.1.23), encoded by SROT_RS06150 and SROT_RS06805 and SROT_RS08160 and SROT_RS14425.
- L-Glutamate + H+ + L-3-Cyanoalanine => H2O + CO2 + gamma-Glutamyl-3-aminopropiononitrile in the cytosol. gamma-glutamyltranspeptidase family protein (EC 2.3.2.2), encoded by SROT_RS03065.
- H2O + ala-L-Thr-L <=> L-Alanine + L-Threonine in the cytosol. methionyl aminopeptidase, encoded by (SROT_RS14480 and SROT_RS11425) or SROT_RS10480 or SROT_RS11610 or SROT_RS09510.
- H2O + Ala-Gln <=> L-Alanine + L-Glutamine in the cytosol. aminopeptidase (EC 3.4.13.18), encoded by (SROT_RS14480 and SROT_RS11425) or SROT_RS10480 or SROT_RS11610 or SROT_RS09510.
- H2O + ala-L-asp-L <=> L-Alanine + L-Aspartate in the cytosol. aminopeptidase (EC 3.4.13.18), encoded by (SROT_RS14480 and SROT_RS11425) or SROT_RS10480 or SROT_RS11610 or SROT_RS09510.
- H2O + Ala-His <=> L-Alanine + L-Histidine in the cytosol. aminopeptidase (EC 3.4.13.18), encoded by (SROT_RS14480 and SROT_RS11425) or SROT_RS10480 or SROT_RS11610 or SROT_RS09510.
- H2O + H+ + met-L-ala-L <=> L-Alanine + L-Methionine in the cytosol. methionyl aminopeptidase, encoded by (SROT_RS14480 and SROT_RS11425) or SROT_RS10480 or SROT_RS11610 or SROT_RS09510.
- H2O + Gly-Met <=> Glycine + L-Methionine in the cytosol. aminopeptidase (EC 3.4.13.18), encoded by (SROT_RS14480 and SROT_RS11425) or SROT_RS10480 or SROT_RS11610 or SROT_RS09510.
- H2O + Gly-Leu <=> Glycine + L-Leucine in the cytosol. Gly-Leu aminopeptidase (EC 3.4.11.2), encoded by (SROT_RS14480 and SROT_RS11425) or SROT_RS10480 or SROT_RS11610 or SROT_RS09510.
- H2O + gly-asn-L <=> Glycine + L-Asparagine in the cytosol. methionyl aminopeptidase, encoded by (SROT_RS14480 and SROT_RS11425) or SROT_RS10480 or SROT_RS11610 or SROT_RS09510.
- NADPH + H+ + 14-methyl-trans-pentadec-2-enoyl-ACP => NADP + 14-methyl-pentadecanoyl-ACP in the cytosol. 14-methyl-trans-pentadec-2-enoyl-ACP:NADP+ oxidoreductase (A-specific) (EC 1.3.1.0), encoded by SROT_RS07895.
- NADPH + H+ + 10-methyl-trans-undec-2-enoyl-ACP => NADP + 10-methyl-undecanoyl-ACP in the cytosol. 10-methyl-trans-undec-2-enoyl-ACP:NADP+ oxidoreductase (A-specific) (EC 1.3.1.0), encoded by SROT_RS07895.
- Malonyl-acyl-carrierprotein- + 10-methyl-undecanoyl-ACP => CO2 + ACP + 12-methyl-3-oxo-tridecanoyl-ACP in the cytosol. 10-methyl-undecanoyl-ACP:malonyl-[acyl-carrier-protein] C-acyltransferase (decarboxylating) (EC 2.3.1.0), encoded by SROT_RS13725 and SROT_RS15080 and SROT_RS01520.
- NADPH + H+ + 12-methyl-3-oxo-tridecanoyl-ACP <=> NADP + 12-methyl-3-hydroxy-tridecanoyl-ACP in the cytosol. 12-methyl-3-oxo-tridecanoyl-ACP:NADP+ oxidoreductase (EC 1.1.1.0), encoded by SROT_RS08345 and SROT_RS13825 and SROT_RS10825 and SROT_RS12605 and SROT_RS03620 and SROT_RS14815 and SROT_RS03625.
- NAD + TTP <=> NADP + H+ + dTDP in the cytosol. NAD kinase (dTTP) (EC 2.7.1.23), encoded by SROT_RS07845.
- 24 UDP-N-acetylglucosamine + Palmitoyllipoteichoic acid (n=24), linked, unsubstituted <=> 24 UDP + Palmitoyllipoteichoic acid (n=24), linked, N-acetyl-D-glucosamine in the cytosol. palmitoyl-lipoteichoic acid synthesis (n=24), linked, N-acetylglucosamine substituted (EC 2.7.8.-), encoded by SROT_RS03480.
- H2O + gly-pro-L => Glycine + L-Proline in the cytosol. methionyl aminopeptidase, encoded by (SROT_RS14480 and SROT_RS11425) or SROT_RS10480 or SROT_RS11610 or SROT_RS09510.
- O2 + 2 2-Methylbutyryl-CoA => 2 H2O + 2 Tiglyl-CoA in the cytosol. (S)-2-methylbutanoyl-CoA:oxygen 2,3-oxidoreductase (EC 1.3.99.2), encoded by SROT_RS04780 or (SROT_RS14895 and SROT_RS08730 and SROT_RS02420 and SROT_RS04775 and SROT_RS12060).
- ATP + CoA + fa4 => PPi + AMP + fa4coa in the cytosol. FACOAL150(anteiso) (EC 6.2.1.3), encoded by SROT_RS03740 and SROT_RS10360 and SROT_RS13465 and SROT_RS15065 and SROT_RS06350 and SROT_RS14590 and SROT_RS04235 and SROT_RS13870 and SROT_RS11590 and SROT_RS08405 and SROT_RS01910.
- NADPH + H+ + 8-methyl-trans-non-2-enoyl-ACP => NADP + 8-methyl-nonanoyl-ACP in the cytosol. 8-methyl-trans-non-2-enoyl-ACP:NADP+ oxidoreductase (A-specific) (EC 1.3.1.0), encoded by SROT_RS07895.
- Malonyl-acyl-carrierprotein- + 8-methyl-nonanoyl-ACP => CO2 + ACP + 10-methyl-3-oxo-undecanoyl-ACP in the cytosol. 8-methyl-nonanoyl-ACP:malonyl-[acyl-carrier-protein] C-acyltransferase (decarboxylating) (EC 2.3.1.0), encoded by SROT_RS13725 and SROT_RS15080 and SROT_RS01520.
- NADPH + H+ + 10-methyl-3-oxo-undecanoyl-ACP <=> NADP + 10-methyl-3-hydroxy-undecanoyl-ACP in the cytosol. 10-methyl-3-oxo-undecanoyl-ACP:NADP+ oxidoreductase (EC 1.1.1.0), encoded by SROT_RS13825 and SROT_RS08345 and SROT_RS10825 and SROT_RS12605 and SROT_RS03620 and SROT_RS14815 and SROT_RS03625.
- NADPH + H+ + 6-methyl-trans-hept-2-enoyl-ACP => NADP + 6-methyl-heptanoyl-ACP in the cytosol. 6-methyl-trans-hept-2-enoyl-ACP:NADP+ oxidoreductase (A-specific) (EC 1.3.1.0), encoded by SROT_RS07895.
- Malonyl-acyl-carrierprotein- + 6-methyl-heptanoyl-ACP => CO2 + ACP + 8-methyl-3-oxo-nonanoyl-ACP in the cytosol. 6-methyl-heptanoyl-ACP:malonyl-[acyl-carrier-protein] C-acyltransferase (decarboxylating) (EC 2.3.1.0), encoded by SROT_RS13725 and SROT_RS15080 and SROT_RS01520.
- NADPH + H+ + 8-methyl-3-oxo-nonanoyl-ACP <=> NADP + 8-methyl-3-hydroxy-nonanoyl-ACP in the cytosol. 8-methyl-3-oxo-nonanoyl-ACP:NADP+ oxidoreductase (EC 1.1.1.0), encoded by SROT_RS08345 and SROT_RS13825 and SROT_RS10825 and SROT_RS12605 and SROT_RS03620 and SROT_RS14815 and SROT_RS03625.
- 24 UDP-N-acetylglucosamine + Anteisopentadecanoyllipoteichoic acid (n=24), linked, unsubstituted <=> 24 UDP + Anteisopentadecanoyllipoteichoic acid (n=24), linked, N-acetyl-D-glucosamine in the cytosol. anteisopentadecanoyl-lipoteichoic acid synthesis (n=24), linked, N-acetylglucosamine substituted (EC 2.7.8.-), encoded by SROT_RS03480.
- ATP + H2CO3 + AIR => ADP + Phosphate + H+ + 5'-Phosphoribosyl-4-carboxy-5-aminoimidazole in the cytosol. NCAIR synthetase and NCAIR mutase, encoded by SROT_RS14910 and SROT_RS14915.
- O2 + FMNH2 + hexanesulfonate => H2O + FMN + H+ + Sulfite + hexanal in the cytosol. FMN-dependent monooxygenase (hexanesulfonate), encoded by SROT_RS07550.
- 3 H2O + H2S + 3 Oxidizedferredoxin <=> 6 H+ + Sulfite + 3 Reducedferredoxin in the cytosol. sulphite reductase (EC 1.8.7.1), encoded by SROT_RS06900.
- NADH + H+ + 14-methyl-trans-pentadec-2-enoyl-ACP => NAD + 14-methyl-pentadecanoyl-ACP in the cytosol. 14-methyl-trans-pentadec-2-enoyl-ACP:NAD+ oxidoreductase (A-specific) (EC 1.3.1.0), encoded by SROT_RS12610.
- H2O + AIR <=> 0.5 O2 + Phosphate + H+ + Glycolaldehyde + Toxopyrimidine in the cytosol. 4-amino-5-hydroxymethyl-2-methylpyrimidine synthetase, encoded by SROT_RS06250.
- Acetyl-CoA + Carboxybiotin-carboxyl-carrier protein => Malonyl-CoA + Holo-[carboxylase] in the cytosol. Acetyl-CoA:carbon-dioxide ligase (ADP-forming) (EC 6.4.1.2), encoded by SROT_RS14945.
- NADH + H+ + 10-methyl-trans-undec-2-enoyl-ACP => NAD + 10-methyl-undecanoyl-ACP in the cytosol. 10-methyl-trans-undec-2-enoyl-ACP:NAD+ oxidoreductase (A-specific) (EC 1.3.1.0), encoded by SROT_RS12610.
- NADH + H+ + 6-methyl-trans-hept-2-enoyl-ACP => NAD + 6-methyl-heptanoyl-ACP in the cytosol. 6-methyl-trans-hept-2-enoyl-ACP:NAD+ oxidoreductase (A-specific) (EC 1.3.1.0), encoded by SROT_RS12610.
- H+ + dATP + GMP <=> GDP + dADP in the cytosol. guanylate kinase (GMP:dATP), encoded by SROT_RS11490.
- => RNA transcription in the cytosol. RNA transcription, encoded by SROT_RS13535 and SROT_RS13540 and SROT_RS00045 and SROT_RS04835 and SROT_RS12535 and SROT_RS09835 and SROT_RS04355 and SROT_RS09260 and SROT_RS15380 and SROT_RS09460.
- O2 + 4 H+ + 4 Cytochrome c2+ <=> 2 H2O + 4 Cytochrome c3+ in the cytosol. Ferrocytochrome-c:oxygen oxidoreductase (EC 1.7.2.1, 1.9.3.1), encoded by SROT_RS05295 or SROT_RS06840 or SROT_RS05320.
- H2O + NAD + Aminoacetaldehyde => NADH + Glycine + 2 H+ in the cytosol. aldehyde dehydrogenase (aminoacetaldehyde, NAD), encoded by SROT_RS01615 and SROT_RS10280 and SROT_RS07415 and SROT_RS09465.
- H2O + Ala-Leu => L-Alanine + L-Leucine in the cytosol. aminopeptidase (EC 3.4.13.18), encoded by (SROT_RS14480 and SROT_RS11425) or SROT_RS10480 or SROT_RS11610 or SROT_RS09510.
- ATP + CoA + fa12 => PPi + AMP + fa12coa in the cytosol. FACOAL170(anteiso) (EC 6.2.1.3), encoded by SROT_RS03740 and SROT_RS08405 and SROT_RS13465 and SROT_RS15065 and SROT_RS14590 and SROT_RS06350 and SROT_RS13870 and SROT_RS04235 and SROT_RS11590 and SROT_RS10360 and SROT_RS01910.
- => Protein biosynthesis in the cytosol. Protein biosynthesis, encoded by SROT_RS02165 and SROT_RS00780 and SROT_RS05690 and SROT_RS08965 and SROT_RS08970 and SROT_RS13620 and SROT_RS12810 and SROT_RS08980 and SROT_RS11460 and SROT_RS08540 and SROT_RS00820 and SROT_RS14515 and SROT_RS01440 and SROT_RS14495 and SROT_RS08760 and SROT_RS01240 and SROT_RS02750 and SROT_RS15840 and SROT_RS13930 and SROT_RS00810 and SROT_RS05715 and SROT_RS01735 and SROT_RS08765 and SROT_RS08795 and SROT_RS06305 and SROT_RS06295 and SROT_RS09040 and SROT_RS08500 and SROT_RS11220 and SROT_RS03460 and SROT_RS05695 and SROT_RS15385 and SROT_RS01430 and SROT_RS14520 and SROT_RS05490 and SROT_RS09990 and SROT_RS12540 and SROT_RS00790 and SROT_RS13615 and SROT_RS12530 and SROT_RS02370 and SROT_RS14510 and SROT_RS06300 and SROT_RS14530 and SROT_RS01730 and SROT_RS03050 and SROT_RS12555 and SROT_RS07820 and SROT_RS08985 and SROT_RS10315 and SROT_RS09825 and SROT_RS00785 and SROT_RS03835 and SROT_RS13635 and SROT_RS14525 and SROT_RS12550 and SROT_RS02010 and SROT_RS00815 and SROT_RS07310 and SROT_RS00775 and SROT_RS02240 and SROT_RS12545 and SROT_RS00800 and SROT_RS13425 and SROT_RS13345 and SROT_RS09850 and SROT_RS06290 and SROT_RS00825 and SROT_RS14505 and SROT_RS14535 and SROT_RS02745 and SROT_RS06285 and SROT_RS00795.
- NADPH + H+ + trans-Octodec-2-enoyl-ACP => NADP + Octodecanoyl-ACP in the cytosol. Octodecanoyl-ACP:NADP+ oxidoreductase (A-specific) (EC 1.3.1.0), encoded by SROT_RS07895.
- NADPH + H+ + 4-methyl-trans-pent-2-enoyl-ACP => NADP + 4-methyl-pentanoyl-ACP in the cytosol. 4-methyl-trans-pent-2-enoyl-ACP:NADP+ oxidoreductase (A-specific) (EC 1.3.1.0), encoded by SROT_RS07895.
- Malonyl-acyl-carrierprotein- + 4-methyl-pentanoyl-ACP => CO2 + ACP + 6-methyl-3-oxo-heptanoyl-ACP in the cytosol. 4-methyl-pentanoyl-ACP:malonyl-[acyl-carrier-protein] C-acyltransferase (decarboxylating) (EC 2.3.1.0), encoded by SROT_RS13725 and SROT_RS15080 and SROT_RS01520.
- NADPH + H+ + 6-methyl-3-oxo-heptanoyl-ACP <=> NADP + 6-methyl-3-hydroxy-heptanoyl-ACP in the cytosol. 6-methyl-3-oxo-heptanoyl-ACP:NADP+ oxidoreductase (EC 1.1.1.0), encoded by SROT_RS08345 and SROT_RS13825 and SROT_RS10825 and SROT_RS12605 and SROT_RS03620 and SROT_RS14815 and SROT_RS03625.
- NADPH + H+ + 12-methyl-trans-tridec-2-enoyl-ACP => NADP + 12-methyl-tridecanoyl-ACP in the cytosol. 12-methyl-trans-tridec-2-enoyl-ACP:NADP+ oxidoreductase (A-specific) (EC 1.3.1.0), encoded by SROT_RS07895.
- Malonyl-acyl-carrierprotein- + 12-methyl-tridecanoyl-ACP => CO2 + ACP + 14-methyl-3-oxo-pentadecanoyl-ACP in the cytosol. 12-methyl-tridecanoyl-ACP:malonyl-[acyl-carrier-protein] C-acyltransferase (decarboxylating) (EC 2.3.1.0), encoded by SROT_RS13725 and SROT_RS15080 and SROT_RS01520.
- NADPH + H+ + 14-methyl-3-oxo-pentadecanoyl-ACP <=> NADP + 14-methyl-3-hydroxy-pentadecanoyl-ACP in the cytosol. 14-methyl-3-oxo-pentadecanoyl-ACP:NADP+ oxidoreductase (EC 1.1.1.0), encoded by SROT_RS13825 and SROT_RS08345 and SROT_RS10825 and SROT_RS12605 and SROT_RS03620 and SROT_RS14815 and SROT_RS03625.
- O2 + FMNH2 + butanesulfonate => H2O + FMN + H+ + Sulfite + Butanal in the cytosol. FMNH2-dependent monooxygenase (butanesulfonate) (EC 1.14.14.5), encoded by SROT_RS07550.
- NADH + H+ + (2E)-Decenoyl-CoA => NAD + Decanoyl-CoA in the cytosol. acyl-CoA dehydrogenase (decanoyl-CoA), encoded by SROT_RS04780.
- ALCTT <=> 2-Oxo-3-hydroxyisovalerate in the cytosol. 2-Acetolactate methylmutase (EC 5.4.99.3), encoded by SROT_RS10050.
- hexadecanoyl-acp + Malonyl-acyl-carrierprotein- => CO2 + ACP + 3-Oxooctodecanoyl-ACP in the cytosol. 3-Oxooctodecanoyl-ACP:malonyl-[acyl-carrier-protein] C-acyltransferase (decarboxylating) (EC 2.3.1.0), encoded by SROT_RS13725 and SROT_RS15080 and SROT_RS01520.
- NADPH + H+ + 3-Oxooctodecanoyl-ACP <=> NADP + 3-Hydroxyoctodecanoyl-ACP in the cytosol. 3-Hydroxyoctodecanoyl-ACP:NADP+ oxidoreductase (EC 1.1.1.0), encoded by SROT_RS13825 and SROT_RS08345 and SROT_RS10825 and SROT_RS12605 and SROT_RS03620 and SROT_RS14815 and SROT_RS03625.
- 24 UDP-N-acetylglucosamine + Isopentadecanoyllipoteichoic acid (n=24), linked, unsubstituted <=> 24 UDP + Isopentadecanoyllipoteichoic acid (n=24), linked, N-acetyl-D-glucosamine in the cytosol. isopentadecanoyl-lipoteichoic acid synthesis (n=24), linked, N-acetylglucosamine substituted (EC 2.7.8.-), encoded by SROT_RS03480.
- H2O + 5-Hydroxyisourate => CO2 + H+ + (R)-Allantoin in the cytosol. rxn04132, no gene assigned.
- D-mannose-6-phosphate <=> D-fructose-6-phosphate in the cytosol. D-mannose-6-phosphate aldose-ketose-isomerase (EC 5.3.1.8), encoded by SROT_RS03185.
- D-glucose-6-phosphate <=> D-fructose-6-phosphate in the cytosol. D-glucose-6-phosphate aldose-ketose-isomerase (EC 5.3.1.9), encoded by SROT_RS13190.
- 24 UDP-N-acetylglucosamine + Isoheptadecanoyllipoteichoic acid (n=24), linked, unsubstituted <=> 24 UDP + Isoheptadecanoyllipoteichoic acid (n=24), linked, N-acetyl-D-glucosamine in the cytosol. isoheptadecanoyl-lipoteichoic acid synthesis (n=24), linked, N-acetylglucosamine substituted (EC 2.7.8.-), encoded by SROT_RS03480.
- ATP + CoA + fa1 => PPi + AMP + fa1coa in the cytosol. FACOAL140(ISO) (EC 6.2.1.3), encoded by SROT_RS03740 and SROT_RS10360 and SROT_RS13465 and SROT_RS15065 and SROT_RS06350 and SROT_RS14590 and SROT_RS04235 and SROT_RS13870 and SROT_RS11590 and SROT_RS08405 and SROT_RS01910.
- NADH + H+ + 4-methyl-trans-pent-2-enoyl-ACP => NAD + 4-methyl-pentanoyl-ACP in the cytosol. 4-methyl-trans-pent-2-enoyl-ACP:NAD+ oxidoreductase (A-specific) (EC 1.3.1.0), encoded by SROT_RS12610.
- NADH + H+ + 12-methyl-trans-tridec-2-enoyl-ACP => NAD + 12-methyl-tridecanoyl-ACP in the cytosol. 12-methyl-trans-tridec-2-enoyl-ACP:NAD+ oxidoreductase (A-specific) (EC 1.3.1.0), encoded by SROT_RS12610.
- ATP + CoA + fa11 => PPi + AMP + fa11coa in the cytosol. FACOAL170(ISO) (EC 6.2.1.3), encoded by SROT_RS03740 and SROT_RS10360 and SROT_RS13465 and SROT_RS15065 and SROT_RS14590 and SROT_RS06350 and SROT_RS13870 and SROT_RS04235 and SROT_RS11590 and SROT_RS08405 and SROT_RS01910.
- 24 UDP-N-acetylglucosamine + Stearoyllipoteichoic acid (n=24), linked, unsubstituted <=> 24 UDP + Stearoyllipoteichoic acid (n=24), linked, N-acetyl-D-glucosamine in the cytosol. stearoyl-lipoteichoic acid synthesis (n=24), linked, N-acetylglucosamine substituted (EC 2.7.8.-), encoded by SROT_RS03480.
- ATP + CoA + fa3 => PPi + AMP + fa3coa in the cytosol. FACOAL150(ISO) (EC 6.2.1.3), encoded by SROT_RS03740 and SROT_RS10360 and SROT_RS13465 and SROT_RS15065 and SROT_RS14590 and SROT_RS06350 and SROT_RS13870 and SROT_RS04235 and SROT_RS11590 and SROT_RS08405 and SROT_RS01910.
- NAD + Dihydrolipoamide <=> NADH + H+ + Lipoamide in the cytosol. Dihydrolipoamide:NAD+ oxidoreductase (EC 1.8.1.4), encoded by SROT_RS03845 and SROT_RS09915.
- 24 UDP-N-acetylglucosamine + Isohexadecanoyllipoteichoic acid (n=24), linked, unsubstituted <=> 24 UDP + Isohexadecanoyllipoteichoic acid (n=24), linked, N-acetyl-D-glucosamine in the cytosol. isohexadecanoyl-lipoteichoic acid synthesis (n=24), linked, N-acetylglucosamine substituted (EC 2.7.8.-), encoded by SROT_RS03480.
- NADH + H+ + 8-methyl-trans-non-2-enoyl-ACP => NAD + 8-methyl-nonanoyl-ACP in the cytosol. 8-methyl-trans-non-2-enoyl-ACP:NAD+ oxidoreductase (A-specific) (EC 1.3.1.0), encoded by SROT_RS12610.
- NADH + H+ + (2E)-Dodecenoyl-CoA => NAD + Lauroyl-CoA in the cytosol. acyl-CoA dehydrogenase (dodecanoyl-CoA), encoded by SROT_RS04780.
- H2O + 5-Hydroxyisourate => CO2 + H+ + Allantoin in the cytosol. rxn04133, no gene assigned.
- 24 UDP-N-acetylglucosamine + Myristoyllipoteichoic acid (n=24), linked, unsubstituted <=> 24 UDP + Myristoyllipoteichoic acid (n=24), linked, N-acetyl-D-glucosamine in the cytosol. myristoyl-lipoteichoic acid synthesis (n=24), linked, N-acetylglucosamine substituted (EC 2.7.8.-), encoded by SROT_RS03480.
- NADH + H+ + trans-Octodec-2-enoyl-ACP => NAD + Octodecanoyl-ACP in the cytosol. trans-Octodec-2-enoyl-ACP:NAD+ oxidoreductase (A-specific) (EC 1.3.1.0), encoded by SROT_RS12610.
- O2 + 2 Isobutyryl-CoA => 2 H2O + 2 Methacrylyl-CoA in the cytosol. 2-Methylpropanoyl-CoA:oxygen 2,3-oxidoreductase (EC 1.3.99.2), encoded by SROT_RS14895 and SROT_RS08730 and SROT_RS02420 and SROT_RS04775 and SROT_RS12060.
- 24 UDP-N-acetylglucosamine + Isotetradecanoyllipoteichoic acid (n=24), linked, unsubstituted <=> 24 UDP + Isotetradecanoyllipoteichoic acid (n=24), linked, N-acetyl-D-glucosamine in the cytosol. isotetradecanoyl-lipoteichoic acid synthesis (n=24), linked, N-acetylglucosamine substituted (EC 2.7.8.-), encoded by SROT_RS03480.
- Palmitoyl-CoA + 1-hexadecanoyl-sn-glycerol 3-phosphate => CoA + 1,2-dihexadecanoyl-sn-glycerol 3-phosphate in the cytosol. palmitoyl-1-acylglycerol-3-phosphate O-acyltransferase (EC 2.3.1.51), encoded by SROT_RS01055 and SROT_RS05355.
- O2 + 2 2-Octaprenylphenol => 2 2-Octaprenyl-6-hydroxyphenol in the cytosol. 2-octaprenylphenol hydroxylase, no gene assigned.
- 2 Phosphatidylglycerol dioctadecanoyl => Glycerol + Stearoylcardiolipin (B. subtilis) in the cytosol. stearoyl-cardiolipin synthase, no gene assigned.
- O2 + 2-Octaprenyl-6-methoxyphenol => H2O + 2-Octaprenyl-6-methoxy-1,4-benzoquinone in the cytosol. 2-octaprenyl-6-methoxyphenol hydroxylase, no gene assigned.
- NAD + 4-Hydroxy-benzylalcohol => NADH + H+ + p-Hydroxybenzaldehyde in the cytosol. 4-hydroxy-benzyl-alcohol dehydrogenase, no gene assigned.
- H+ + 5-Methylthioadenosine + L-Homoserine => H2O + S-Adenosyl-L-methionine in the cytosol. S-Adenosyl-L-methionine hydrolase (EC 3.3.1.2), no gene assigned.
- S-Adenosyl-L-methionine + Tetrahydropteroyltri-L-glutamate => S-Adenosyl-homocysteine + H+ + 5-Methyltetrahydropteroyltri-L-glutamate in the cytosol. Methyltransferase (EC 2.1.1.-), encoded by SROT_RS09545 and SROT_RS14430.
- H2O + Adenosine 3-5-bisphosphate => Phosphate + AMP in the cytosol. Adenosine 3',5'-bisphosphate 3'-phosphohydrolase (EC 3.1.3.7), no gene assigned.
- H2O + trdox + Peptide-L-methionine <=> trdrd + Peptide-L-methionine (R)-S-oxide in the cytosol. peptide-methionine:thioredoxin-disulfide S-oxidoreductase (EC 1.8.4.12), encoded by SROT_RS08250.
- H2O2 + trdrd => 2 H2O + trdox in the cytosol. hydrogen peroxide reductase (thioredoxin) (EC 1.11.1.-), encoded by SROT_RS00085.
- TPP + ALCTT <=> Pyruvate + 2-Hydroxyethyl-ThPP in the cytosol. 2-Acetolactate pyruvate-lyase (carboxylating) (EC 2.2.1.6), encoded by SROT_RS10055 and SROT_RS10060.
- 2-Oxobutyrate + 2-Hydroxyethyl-ThPP <=> TPP + 2-Aceto-2-hydroxybutanoate in the cytosol. (S)-2-Aceto-2-hydroxybutanoate pyruvate-lyase (carboxylating) (EC 2.2.1.6), encoded by SROT_RS10055 and SROT_RS10060.